BF_SR (itsamit/BovineGut): Limonene and pinene degradation
Organism: an organism or community that the file does not name
6 reactions and 4 genes.
The model file names no subsystems; reactions are grouped by the subsystem or pathway that their identifiers have in BiGG, VMH, KEGG or MetaCyc, so a group may be only a fragment of its pathway.

- NAD + trans-2-Methyl-5-isopropylhexa-2,5-dienal + H2O ⇌ NADH + trans-2-Methyl-5-isopropylhexa-2,5-dienoic acid + 2 H+ in the c0sr. trans-2-Methyl-5-isopropylhexa-2,5-dienal dehydrogenase (EC 1.2.1.-), encoded by fig|6666666.1104745.peg.569.
- cis-2-Methyl-5-isopropylhexa-2,5-dienal + H2O + NAD ⇌ cis-2-Methyl-5-isopropylhexa-2,5-dienoic acid + NADH + 2 H+ in the c0sr. cis-2-Methyl-5-isopropylhexa-2,5-dienal dehydrogenase (EC 1.2.1.-), encoded by fig|6666666.1104745.peg.569.
- 4-Isopropenyl-2-oxy-cyclohexanecarboxyl-CoA + H2O ⇌ 3-Isopropenylpimelyl-CoA + H+ in the c0sr. rxn04238 (EC 3.7.1.-), encoded by fig|6666666.1104745.peg.1707.
- trans-2-Methyl-5-isopropylhexa-2,5-dienal + H2O + NAD ⇌ trans-2-Methyl-5-isopropylhexa-2,5-dienoic acid + NADH + 2 H+ in the c0bf. trans-2-Methyl-5-isopropylhexa-2,5-dienal dehydrogenase (EC 1.2.1.-), encoded by fig|6666666.1032887.peg.18.
- cis-2-Methyl-5-isopropylhexa-2,5-dienal + H2O + NAD ⇌ cis-2-Methyl-5-isopropylhexa-2,5-dienoic acid + NADH + 2 H+ in the c0bf. cis-2-Methyl-5-isopropylhexa-2,5-dienal dehydrogenase (EC 1.2.1.-), encoded by fig|6666666.1032887.peg.18.
- 4-Isopropenyl-2-oxy-cyclohexanecarboxyl-CoA + H2O ⇌ 3-Isopropenylpimelyl-CoA + H+ in the c0bf. rxn04238 (EC 3.7.1.-), encoded by fig|6666666.1032887.peg.2174.

Genes: fig|6666666.1104745.peg.569, fig|6666666.1104745.peg.1707, fig|6666666.1032887.peg.18, fig|6666666.1032887.peg.2174